Nicotinate and nicotinamide metabolism in Latilactobacillus sakei
Subsystem of Lactobacillus sakei strain RI-499 (Tjmoutinho/Lactobacillus), a genome-scale metabolic model of Latilactobacillus sakei. It holds 10 reactions and 8 genes.
The model file names no subsystems; reactions are grouped by the subsystem or pathway that their identifiers have in BiGG, VMH, KEGG or MetaCyc, so a group may be only a fragment of its pathway.

- Phosphate + N-Ribosylnicotinamide ⇌ H+ + Nicotinamide + Ribose 1-phosphate in the cytosol. N-Ribosylnicotinamide:orthophosphate ribosyltransferase (EC 2.4.2.1), encoded by 1599__SBML_DOT@SBML_DOT__peg_._1490.
- H2O + Nicotinamide → NH3 + Niacin in the cytosol. Nicotinamide amidohydrolase (EC 3.5.1.19, 3.5.1.4), encoded by 1599__SBML_DOT@SBML_DOT__peg_._784.
- Phosphate + Nicotinate D-ribonucleoside ⇌ H+ + Niacin + Ribose 1-phosphate in the cytosol. Nicotinate D-ribonucleoside:orthophosphate ribosyltransferase (EC 2.4.2.1), encoded by 1599__SBML_DOT@SBML_DOT__peg_._1490.
- PPi + Nicotinate ribonucleotide ⇌ PRPP + Niacin in the cytosol. Nicotinate D-ribonucleotide:diphosphate phosphoribosyltransferase (EC 2.4.2.11), encoded by 1599__SBML_DOT@SBML_DOT__peg_._490.
- H+ + PRPP + Quinolinate → CO2 + PPi + Nicotinate ribonucleotide in the cytosol. Nicotinate-nucleotide:pyrophosphate phosphoribosyltransferase (carboxylating) (EC 2.4.2.19), encoded by 1599__SBML_DOT@SBML_DOT__peg_._477.
- ATP + Nicotinate ribonucleotide ⇌ PPi + Deamido-NAD in the cytosol. ATP:nicotinamide-nucleotide adenylyltransferase (EC 2.7.7.1, 2.7.7.18), encoded by 1599__SBML_DOT@SBML_DOT__peg_._300 or 1599__SBML_DOT@SBML_DOT__peg_._300.
- ATP + NH3 + Deamido-NAD → NAD + PPi + AMP + 2 H+ in the cytosol. deamido-NAD+:ammonia ligase (AMP-forming) (EC 6.3.1.5, 6.3.5.1), encoded by 1599__SBML_DOT@SBML_DOT__peg_._489.
- ATP + N-Ribosylnicotinamide ⇌ ADP + H+ + Nicotinamide ribonucleotide in the cytosol. ATP:N-ribosylnicotinamide 5'-phosphotransferase (EC 2.7.1.22), encoded by 1599__SBML_DOT@SBML_DOT__peg_._1574.
- ATP + Nicotinamide ribonucleotide ⇌ NAD + PPi in the cytosol. ATP:nicotinamide-nucleotide adenylyltransferase (EC 2.7.7.1, 2.7.7.18), encoded by 1599__SBML_DOT@SBML_DOT__peg_._300.
- ATP + NAD ⇌ NADP + ADP + H+ in the cytosol. ATP:NAD+ 2'-phosphotransferase (EC 2.7.1.23), encoded by 1599__SBML_DOT@SBML_DOT__peg_._350.